Glycine, serine and threonine metabolism in Mesomycoplasma hyopneumoniae J
Subsystem of KBase model GCF_000008205.1, a genome-scale metabolic model of Mesomycoplasma hyopneumoniae J. It holds 7 reactions and 3 genes.
The model file names no subsystems; reactions are grouped by the subsystem or pathway that their identifiers have in BiGG, VMH, KEGG or MetaCyc, so a group may be only a fragment of its pathway.

- NAD + Dihydrolipolprotein ⇌ NADH + H+ + Lipoylprotein in the cytosol. dihydrolipoylprotein:NAD+ oxidoreductase (EC 1.8.1.4), encoded by MHJ_RS03025 and MHJ_RS03010.
- H2O + Glycine + 5-10-Methylenetetrahydrofolate ⇌ L-Serine + Tetrahydrofolate in the cytosol. 5,10-Methylenetetrahydrofolate:glycine hydroxymethyltransferase (EC 2.1.2.1), encoded by glyA [MHJ_RS01190].
- Glycine + H+ + Succinyl-CoA → CoA + CO2 + 5-Aminolevulinate in the cytosol. Succinyl-CoA:glycine C-succinyl-transferase(decarboxylating) (EC 2.3.1.37), no gene assigned.
- NH3 + Pyruvate → L-Serine in the cytosol. L-serine ammonia-lyase (EC 4.2.1.13, 4.3.1.17, 4.3.1.19), no gene assigned.
- L-Threonine → NH3 + 2-Oxobutyrate in the cytosol. L-threonine ammonia-lyase (2-oxobutanoate-forming) (EC 4.3.1.19), no gene assigned.
- ATP + L-Aspartate → ADP + 4-Phospho-L-aspartate in the cytosol. ATP:L-aspartate 4-phosphotransferase (EC 2.7.2.4), no gene assigned.
- NADPH + H+ + 4-Phospho-L-aspartate → NADP + Phosphate + L-Aspartate4-semialdehyde in the cytosol. L-Aspartate-4-semialdehyde:NADP+ oxidoreductase (phosphorylating) (EC 1.2.1.11), no gene assigned.